SRR9205809.asm1 (Gibbons-Lab/2021_microbiome_course_data), a genome-scale metabolic model of an organism or community that the file does not name: subsystems with one or two reactions
The model file names no subsystems; reactions are grouped by the subsystem or pathway that their identifiers have in BiGG, VMH, KEGG or MetaCyc, so a group may be only a fragment of its pathway.

Alternate Carbon
1. 1,3-propanediol dehydrogenase
   H+ + L-Lactaldehyde + NADPH <=> 1,3-Propanediol + NADP+  (cytosol)
   Genes: k141_66_16
2. Manose epimerase
   D-Mannose <=> D-Glucose  (cytosol)

Pantothenate and CoA biosynthesis
1. 2-dehydropantoate formaldehyde-lyase (3-methyl-2-oxobutanoate-forming), EC 2.1.2.11, 4.1.2.12
   2-Dehydropantoate <=> 3-Methyl-2-oxobutanoate + Formaldehyde  (cytosol)
   Genes: k141_5_17
2. Pantoate---beta-alanine ligase, EC 6.3.2.1
   Beta-Alanine + ATP + (R)-Pantoate => AMP + H+ + (R)-Pantothenate + Diphosphate  (cytosol)
   Genes: k141_66_57

Urea cycle and metabolism of amino groups
1. 4-Aminobutyraldehyde:NAD+ oxidoreductase, EC 1.2.1.3
   4-Aminobutanal + H2O + NADP+ <=> 4-Aminobutanoate + 2 H+ + NADPH  (cytosol)

Transport of unknown mechanism
1. 4 Aminobenzoate mitochondrial transport via diffusion
   4-Aminobenzoate [cytosol] <=> 4-Aminobenzoate [extracellular space]
2. IBTOLt
   Isobutanol [cytosol] => Isobutanol [extracellular space]

PHB byosynthesis
1. Acetoacetyl CoA reductase, EC 1.1.1.36
   Acetoacetyl-CoA + H+ + NADPH <=> (R)-3-Hydroxybutyryl-CoA + NADP+  (cytosol)
   Genes: k141_52_57

Aminosugars metabolism
1. Phosphoacetylglucosamine mutase, EC 5.4.2.3
   N-Acetyl-D-glucosamine 6-phosphate <=> N-Acetyl-D-glucosamine 1-phosphate  (cytosol)

Alternate Carbon, Butanediol Metabolism
1. Acetoin dehydrogenase
   R Acetoin + CoA + NAD+ => Acetaldehyde + Acetyl-CoA + H+ + NADH  (cytosol)
   Genes: k141_30_54

Amino acid metabolism: Cysteine and Methionine metabolism
1. O-aceytlhomoserine thiol lyase
   O Acetyl L homoserine + Hydrogen sulfide => Acetate + L-Homocysteine + H+  (cytosol)
   Genes: k141_30_100

IMP Biosynthesis
1. Phosphoribosylaminoimidazole carboxylase, EC 4.1.1.21
   5-amino-1-(5-phospho-D-ribosyl)imidazole + CO2 <=> 5-amino-1-(5-phospho-D-ribosyl)imidazole-4-carboxylate + H+  (cytosol)
   Genes: k141_14_21 or k141_14_22 or (k141_14_21 and k141_14_22)

Glycerolipid metabolism
1. Alcohol dehydrogenase  glycerol  NADP, EC 1.1.1.2, 1.1.1.21, 1.1.1.372, 1.1.1.72
   D-Glyceraldehyde + H+ + NADPH <=> Glycerol + NADP+  (cytosol)
   Genes: k141_46_43 or k141_49_139 or k141_65_74

Ubiquinone Biosynthesis
1. S-adenosylmethione:2-demthylmenaquinone methyltransferase (menaquinone 8)
   2-Demethylmenaquinone 8 + S-Adenosyl-L-methionine + H+ => S-Adenosyl-L-homocysteine + Menaquinol 8  (cytosol)
   Genes: k141_65_266

beta-Alanine metabolism
1. Nalpha-(beta-alanyl)-L-histidine hydrolase IR
   L-Carnosine + H2O => Beta-Alanine + L-Histidine  (cytosol)
   Genes: k141_30_206 or k141_36_20 or k141_62_48
2. B alanine pyruvate aminotransferase, EC 2.6.1.18
   Beta-Alanine + Pyruvate <=> L-Alanine + Malonate semialdehyde  (cytosol)

Cofactor and Prosthetic Group Biosynthesis, Pantothenate and CoA Biosynthesis
1. ATP:pantetheine-4'-phosphate adenylyltransferase, EC 2.7.7.3
   ATP + H+ + Pantetheine 4'-phosphate => Dephospho-CoA + Diphosphate  (cytosol)
   Genes: k141_48_40

Sulfur metabolism
1. Adenosine 5'-phosphosulfate reductase;, EC 1.8.4.10
   Adenosine 5'-phosphosulfate + Reduced thioredoxin => AMP + 2 H+ + Sulfite + Oxidized thioredoxin  (cytosol)
   Genes: k141_30_190
2. Metanesulfonate reductase  NADPH2, EC 1.8.2.2
   Methanethiol + 3 H2O + 3 NADP+ <=> 4 H+ + Methanesulfonate + 3 NADPH  (cytosol)

Urea cycle/amino group metabolism
1. Arginase, EC 3.5.3.1
   L-Arginine + H2O => Ornithine + Urea  (cytosol)
   Genes: k141_49_45

Phenylalanine, tyrosine and tryptophan biosynthesis
1. ARNO
   L-Arogenate + NAD+ => CO2 + H+ + NADH + L-Tyrosine  (cytosol)
   Genes: k141_13_51
2. Quinate dehydrogenase  NADP
   NADP+ + Quinate <=> 3-Dehydroquinate + H+ + NADPH  (cytosol)
   Genes: k141_30_186

Nicotinate and nicotinamide metabolism
1. L-aspartate oxidase, EC 1.4.1.21
   L-Aspartate + NAD+ => 2 H+ + Iminoaspartate + NADH  (cytosol)
   Genes: k141_48_239
2. L-aspartate oxidase, EC 1.4.1.21
   L-Aspartate + NADP+ => 2 H+ + Iminoaspartate + NADPH  (cytosol)
   Genes: k141_48_239

Cell Envelope Biosynthesis, Cellulose Metabolism
1. Beta glucosidase  periplasmic
   Cellobiose + H2O => 2 D-Glucose  (periplasm)
   Genes: k141_48_360

ROS Detoxification
1. Catalase, EC 1.11.1.21, 1.11.1.6
   2 Hydrogen peroxide => 2 H2O + O2  (cytosol)
   Genes: k141_62_38 or k141_65_277
2. Superoxide dismutase, EC 1.15.1.1
   2 H+ + 2 Superoxide anion => Hydrogen peroxide + O2  (cytosol)
   Genes: k141_48_178

Other Amino Acid Metabolism
1. Choline dehydrogenase, EC 1.1.1.1
   Choline + NAD+ => Betaine aldehyde + H+ + NADH  (cytosol)
   Genes: k141_49_139 or k141_65_74

Other function
1. Choline dehydrogenase  FAD dependent, EC 1.1.99.1
   Choline + FAD => Betaine aldehyde + FADH2  (cytosol)
   Genes: k141_65_74

Membrane bioenergetics
1. Menaquinol oxidase  71 protons
   2 H+ [cytosol] + Menaquinol 7 [cytosol] + 0.5 O2 [cytosol] => H2O [cytosol] + 2 H+ [extracellular space] + Menaquinone 7 [cytosol]
   Genes: k141_49_81 or (k141_49_80 and k141_49_81)

Energy Metabolism
1. Menaquinone:FAD oxidoreductase
   FADH2 + Menaquinone 8 => FAD + Menaquinol 8  (cytosol)
   Genes: k141_27_155 or (k141_27_155 and k141_27_156)
2. Hydrogenase (menaquinone8: 2 protons)
   Hydrogen [cytosol] + 2 H+ [cytosol] + Menaquinone 8 [cytosol] => 2 H+ [extracellular space] + Menaquinol 8 [cytosol]
   Genes: k141_8_55

Cholesterol metabolism
1. Farnesyltranstransferase, EC 2.5.1.29
   Farnesyl diphosphate + Isopentenyl diphosphate => Geranylgeranyl diphosphate + Diphosphate  (cytosol)
   Genes: k141_18_15 or k141_48_498 or k141_65_159

Glucan Metabolism
1. Glucan hydrolysis by beta-1,4- and beta-1,3 glucosidase
   Beta-1,3/1,4-glucan (Barley, n=4, Glc beta1->3,4 Glc) + 3 H2O => 4 D-Glucose  (cytosol)
   Genes: k141_48_360 or k141_63_68
2. Glucan hydrolysis by beta-1,4- and beta-1,3 glucosidase
   Beta-1,3/1,4-glucan (Barley, n=6, Glc beta1->3,4 Glc) + 5 H2O => 6 D-Glucose  (cytosol)
   Genes: k141_48_360 or k141_63_68

Putative Transporters
1. 4-aminobutyrate/glutamate antiport
   4-Aminobutanoate [cytosol] + L-Glutamate [extracellular space] <=> 4-Aminobutanoate [extracellular space] + L-Glutamate [cytosol]
   Genes: k141_48_127

Glyoxylate Metabolism
1. Glycolate dehydrogenase (NAD), EC 1.1.1.26, 1.1.1.29, 1.1.1.79
   Glyoxylate + H+ + NADH => Glycolate + NAD+  (cytosol)
   Genes: k141_27_55

Photorespiration/Glyoxylate Degredation
1. Gylcine dehydrogenase (deamidating)
   Glyoxylate + H+ + NADH + Ammonium => Glycine + H2O + NAD+  (cytosol)
   Genes: k141_36_24

Glutathione metabolism
1. Glutathione peridoxase, EC 1.11.1.9
   2 Reduced glutathione + Hydrogen peroxide => Oxidized glutathione + 2 H2O  (cytosol)
   Genes: k141_30_73 or k141_48_494

Teichoic acid biosynthesis
1. Trans-hexaprenyltranstransferase, EC 2.5.1.-
   All trans Hexaprenyl diphosphate + Isopentenyl diphosphate => All-trans-Heptaprenyl diphosphate + Diphosphate  (cytosol)
   Genes: k141_65_159

Sulfite metabolism
1. 3-Mercaptopyruvate:Cyanide Sulfurtransferase
   Mercaptopyruvate + Sulfite => Pyruvate + Thiosulfate  (cytosol)

Citrate cycle (TCA cycle)
1. Isocitrate dehydrogenase (NAD), EC 1.1.1.286, 1.1.1.41
   Isocitrate + NAD+ <=> 2-Oxoglutarate + CO2 + NADH  (cytosol)
   Genes: k141_24_28

Fatty acid elongation
1. B-ketoacyl synthetase (palmitate, n-C16:0), EC 2.3.1.41, 2.3.1.85
   Acetyl-CoA + 20 H+ + 7 Malonyl CoA + 14 NADPH => 7 CO2 + 8 CoA + 6 H2O + Hexadecanoate (n-C16:0) + 14 NADP+  (cytosol)
   Genes: (k141_13_54 and k141_48_116) or (k141_13_54 and k141_52_57 and k141_66_127) or (k141_13_54 and k141_48_116 and k141_52_57 and k141_65_264 and k141_66_127)

Laminarine Metabolism
1. Laminaribiase
   H2O + Laminaribiose => 2 D-Glucose  (cytosol)
   Genes: k141_48_360 or k141_63_68

Lysine metabolism
1. Lysine racemase, EC 5.1.1.5, 5.1.1.9
   L-Lysine <=> D-Lysine  (cytosol)
   Genes: k141_63_40

Mannan Metabolism
1. Mannase
   H2O + Mannotriose (beta-1,4) => D-Mannose + Mannobiose (beta-1,4)  (cytosol)
   Genes: k141_58_17
2. Mannase
   H2O + Mannobiose (beta-1,4) => 2 D-Mannose  (cytosol)
   Genes: k141_58_17

Cofactor and Prosthetic Group Biosynthesis, Terpenoid backbone biosynthesis
1. 2-C-methyl-D-erythritol 4-phosphate cytidylyltransferase
   2-C-methyl-D-erythritol 4-phosphate + CTP + H+ => 4-(cytidine 5'-diphospho)-2-C-methyl-D-erythritol + Diphosphate  (cytosol)
   Genes: k141_66_64

Inositol phosphate metabolism
1. Myo Inositol 1 phosphate synthase, EC 5.5.1.4
   D-Glucose 6-phosphate => 1D-myo-Inositol 1-phosphate  (cytosol)

Cofactor biosynthesis: Folate biosynthesis
1. 5, 10 methylenetetrahydrofolate reductase NADPH, EC 1.5.1.20
   2 H+ + 5,10-Methylenetetrahydrofolate + NADPH => 5-Methyltetrahydrofolate + NADP+  (cytosol)
   Genes: k141_57_48 or k141_57_49

Other
1. Ammomnium proton dissociation
   H+ + Ammonia <=> Ammonium  (cytosol)
   Genes: none (spontaneous)

NO3 transport
1. Nitrate transport, extracellular
   Nitrate [extracellular space] <=> Nitrate [cytosol]

Biomass and maintenance functions
1. Nucleoside-triphosphatase (ATP), EC 3.6.1.15, 3.6.1.3, 3.6.1.5, 3.6.1.8, 3.6.3.1, 3.6.3.10, 3.6.3.11, 3.6.3.12, 3.6.3.14, 3.6.3.15, 3.6.3.16, 3.6.3.17, 3.6.3.18, 3.6.3.19, 3.6.3.2, 3.6.3.20, 3.6.3.21, 3.6.3.22, 3.6.3.23, 3.6.3.24, 3.6.3.25, 3.6.3.26, 3.6.3.27, 3.6.3.28, 3.6.3.29, 3.6.3.3, 3.6.3.30, 3.6.3.31, 3.6.3.32, 3.6.3.33, 3.6.3.34, 3.6.3.35, 3.6.3.36, 3.6.3.37, 3.6.3.38, 3.6.3.39, 3.6.3.4, 3.6.3.40, 3.6.3.41, 3.6.3.42, 3.6.3.43, 3.6.3.44, 3.6.3.46, 3.6.3.47, 3.6.3.48, 3.6.3.49, 3.6.3.5, 3.6.3.50, 3.6.3.51, 3.6.3.52, 3.6.3.53, 3.6.3.54, 3.6.3.6, 3.6.3.7, 3.6.3.8, 3.6.3.9, 3.6.4.1, 3.6.4.10, 3.6.4.11, 3.6.4.12, 3.6.4.13, 3.6.4.2, 3.6.4.3, 3.6.4.4, 3.6.4.5, 3.6.4.6, 3.6.4.7, 3.6.4.8, 3.6.4.9
   ATP + H2O => ADP + H+ + Phosphate  (cytosol)
   Genes: k141_27_209 or k141_48_471
2. ATP maintenance requirement, EC 3.6.1.15, 3.6.1.3, 3.6.1.5
   ATP + H2O => ADP + H+ + Phosphate  (cytosol)

Nitrite metabolism
1. NTRARz
   Nitrate + Reduced thioredoxin => H2O + Nitrite + Oxidized thioredoxin  (cytosol)
   Genes: k141_48_494

Ubiquinone and other terpenoid-quinone biosynthesis
1. R05611
   All-trans-Heptaprenyl diphosphate + Isopentenyl diphosphate => All-trans-Octaprenyl diphosphate + Diphosphate  (cytosol)

Vitamin B6 metabolism
1. P52O
   2-Oxoglutarate + Pyridoxamine 5'-phosphate => D-Glutamate + Pyridoxal 5'-phosphate  (cytosol)

Gluconeogenesis
1. Pyruvate dehydrogenase (lipoamide), EC 1.2.4.1
   H+ + Lipoamide + Pyruvate => S-Acetyldihydrolipoamide + CO2  (cytosol)
   Genes: k141_30_54
2. Pyruvate dehydrogenase (dihydrolipoamide) reversible, EC 2.3.1.12, 2.3.1.168
   S-Acetyldihydrolipoamide + CoA <=> Acetyl-CoA + Dihydrolipoamide  (cytosol)

Aromatic Compounds Degradation, Phenylacetyl CoA Catabolom
1. Phenethylamine pqq  oxidoreductase  deaminating
   H2O + Phenethylamine + Pyrroloquinoline-quinone => Ammonium + Phenylacetaldehyde + Reduced pyrroloquinoline-quinone  (periplasm)

Vitamins and Cofactor Biosynthesis
1. Phosphopantothenate-cysteine ligase, EC 6.3.2.5
   D-4'-Phosphopantothenate + CTP + L-Cysteine => N-((R)-4-Phosphopantothenoyl)-L-cysteine + CDP + H+ + Phosphate  (cytosol)
   Genes: k141_48_221

CoA Biosynthesis
1. 4'-Phosphopantothenate:L-cysteine ligase, EC 6.3.2.5
   D-4'-Phosphopantothenate + ATP + L-Cysteine => N-((R)-4-Phosphopantothenoyl)-L-cysteine + AMP + H+ + Diphosphate  (cytosol)
   Genes: k141_48_221

Translation
1. Pseudouridylate synthase
   Alpha-D-Ribose 5-phosphate + Uracil => H2O + Pseudouridine 5 phosphate  (cytosol)
   Genes: k141_35_16

PEP-dependent transporter
1. D-sorbitol transport via PEP:Pyr PTS
   Phosphoenolpyruvate [cytosol] + D-Sorbitol [extracellular space] => Pyruvate [cytosol] + D-Sorbitol 6-phosphate [cytosol]
   Genes: k141_52_62

Glycogen and sucrose metabolism
1. Sucrose phosphate synthase, EC 2.4.1.14
   D-Fructose 6-phosphate + UDPglucose => H+ + Sucrose 6-phosphate + UDP  (cytosol)
   Genes: k141_48_466

Thiamine metabolism
1. Thiamine diphosphokinase, EC 2.7.6.2
   ATP + Thiamin => AMP + H+ + Thiamine diphosphate  (cytosol)

Tryptophan metabolism
1. Tryptophan transaminase, EC 2.6.1.27
   2-Oxoglutarate + L-Tryptophan <=> L-Glutamate + Indolepyruvate  (cytosol)
   Genes: k141_27_30 or k141_49_69

Aminosugar metabolism
1. UDP-N-acetyl-D-glucosamine 2-epimerase (Hydrolysis), EC 3.2.1.183, 5.1.3.14, 5.1.3.7
   H2O + UDP-N-acetyl-D-glucosamine <=> N-Acetyl-D-mannosamine + H+ + UDP  (cytosol)
   Genes: k141_35_51 or k141_65_197
2. UDP-N-acetylglucosamine 4-epimerase, EC 5.1.3.2, 5.1.3.7
   UDP-N-acetyl-D-glucosamine <=> UDP-N-acetyl-D-galactosamine  (cytosol)
   Genes: k141_35_51 or k141_46_70

Peptidoglycan Metabolism
1. UDP-N-acetylglucosamine-N-acetylmuramyl-(pentapeptide)pyrophosphoryl-undecaprenol N-acetylglucosamine transferase, EC 2.4.1.227
   Undecaprenyl-diphospho-N-acetylmuramoyl-L-alanyl-gamma-D-glutamyl-L-lysyl-D-alanyl-D-alanine + UDP-N-acetyl-D-glucosamine => H+ + Undecaprenyl-diphospho-N-acetylmuramoyl-(N-acetylglucosamine)-L-alanyl-gamma-D-glutamyl-L-lysyl-D-alanyl-D-alanine + UDP  (cytosol)
   Genes: k141_65_140